AGORA2 Staphylococcus aureus subsp aureus T0131: Pentose phosphate pathway
Organism: Staphylococcus aureus subsp aureus T0131
20 reactions and 19 genes.

1. Deoxyribokinase (DRBK), EC 2.7.1.15
   ATP + 2-deoxy-D-ribose -> 2-deoxy-D-ribose 5-phosphate(2-) + ADP + H+  (cytosol)
   Genes: SAT0131_RS01230

2. 2-Deoxy-D-ribose-5-phosphate acetaldehyde-lyase (DRPAr), EC 4.1.2.4
   2-deoxy-D-ribose 5-phosphate(2-) <-> Acetaldehyde + Glyceraldehyde 3-phosphate  (cytosol)
   Genes: SAT0131_RS11450 or SAT0131_RS00575

3. Transaldolase (TALA), EC 2.2.1.2
   Glyceraldehyde 3-phosphate + Sedoheptulose 7-phosphate <-> D-Erythrose 4-phosphate + D-Fructose 6-phosphate  (cytosol)
   Genes: 1006543.3.1752_41.peg

4. Sedoheptulose 1,7-bisphosphate D-glyceraldehyde-3-phosphate-lyase (FBA3), EC 4.1.2.13
   Sedoheptulose 1,7-bisphosphate <-> Dihydroxyacetone phosphate + D-Erythrose 4-phosphate  (cytosol)
   Genes: SAT0131_RS11380 or SAT0131_RS14150

5. Transketolase (TKT2), EC 2.2.1.1
   D-Erythrose 4-phosphate + D-xylulose 5-phosphate(2-) <-> D-Fructose 6-phosphate + Glyceraldehyde 3-phosphate  (cytosol)
   Genes: 1006543.3.1310_42.peg

6. Transketolase (TKT1), EC 2.2.1.1
   alpha-D-Ribose 5-phosphate + D-xylulose 5-phosphate(2-) <-> Glyceraldehyde 3-phosphate + Sedoheptulose 7-phosphate  (cytosol)
   Genes: 1006543.3.1310_42.peg

7. ATPSedoheptulose 7-phosphate 1-phosphotransferase (PFK_3), EC 2.7.1.11
   ATP + Sedoheptulose 7-phosphate -> ADP + H+ + Sedoheptulose 1,7-bisphosphate  (cytosol)
   Genes: SAT0131_RS08835

8. 2-Deoxy-D-Ribose 1-Phosphate 1, 5-Phosphomutase Ec:5.4.2.7 (r0570)
   2-Deoxy-D-ribose 1-phosphate <-> 2-deoxy-D-ribose 5-phosphate(2-)  (cytosol)
   Genes: SAT0131_RS00580

9. glucose 6-phosphate dehydrogenase (G6PDH2)
   D-Glucose 6-phosphate + NADP+ -> 6-phospho-D-glucono-1,5-lactone + H+ + NADPH  (cytosol)
   Genes: SAT0131_RS07835

10. 6-Phosphogluconolactonase (PGL), EC 3.1.1.31
   6-phospho-D-glucono-1,5-lactone + H2O -> 6-Phospho-D-gluconate + H+  (cytosol)
   Genes: 1006543.3.1894_32.peg

11. Phosphogluconate Dehydrogenase (GND), EC 1.1.1.351, 1.1.1.44
   6-Phospho-D-gluconate + NADP+ -> CO2 + NADPH + D-ribulose 5-phosphate(2-)  (cytosol)
   Genes: 1006543.3.1481_18.peg

12. Ribulose 5-Phosphate 3-Epimerase (RPE), EC 5.1.3.1
   D-ribulose 5-phosphate(2-) <-> D-xylulose 5-phosphate(2-)  (cytosol)
   Genes: SAT0131_RS06250

13. Ribose-5-Phosphate Isomerase (RPI), EC 5.3.1.6
   alpha-D-Ribose 5-phosphate <-> D-ribulose 5-phosphate(2-)  (cytosol)
   Genes: SAT0131_RS12575

14. gluconokinase (GNK), EC 2.7.1.12
   ATP + D-gluconate -> 6-Phospho-D-gluconate + ADP + H+  (cytosol)
   Genes: SAT0131_RS13500

15. Phosphopentomutase (PPM), EC 5.4.2.-, 5.4.2.2, 5.4.2.7
   alpha-D-Ribose 1-phosphate <-> alpha-D-Ribose 5-phosphate  (cytosol)
   Genes: SAT0131_RS00580

16. Phosphoribosylpyrophosphate Synthetase (PRPPS), EC 2.7.6.1
   ATP + alpha-D-Ribose 5-phosphate <-> AMP + H+ + 5-Phospho-alpha-D-ribose 1-diphosphate  (cytosol)
   Genes: SAT0131_RS02610

17. Ribokinase (RBK), EC 2.7.1.15
   ATP + D-ribose -> ADP + H+ + alpha-D-Ribose 5-phosphate  (cytosol)
   Genes: SAT0131_RS01230

18. D-Ribulokinase (RBK_D), EC 2.7.1.47
   ATP + D-ribulose -> ADP + H+ + D-ribulose 5-phosphate(2-)  (cytosol)
   Genes: SAT0131_RS02950

19. L-ribulokinase (L-ribulose) (RBK_L1), EC 2.7.1.16
   ATP + L-Ribulose -> ADP + H+ + L-Ribulose 5-phosphate  (cytosol)
   Genes: SAT0131_RS02950

20. Xylitol Dehydrogenase (D-Xyulose-Forming) (XYLTD_Dr), EC 1.1.1.9
   NAD+ + xylitol <-> H+ + NADH + D-xylulose  (cytosol)
   Genes: SAT0131_RS01130 or SAT0131_RS01155